One subsystem of Gut microbiome atlas model msp_0155, a genome-scale metabolic model of Parabacteroides sp. 426-9 (metagenomic species pangenome msp_0155): 7 reactions.
The model file names no subsystems; reactions are grouped by the subsystem or pathway that their identifiers have in BiGG, VMH, KEGG or MetaCyc, so a group may be only a fragment of its pathway.

- NADPH + H+ + Oxidized glutathione -> NADP + 2 GSH in the cytosol. glutathione:NADP+ oxidoreductase (EC 1.6.4.2, 1.8.1.7), no gene assigned.
- H2O + GSH <-> L-Glutamate + Cys-Gly in the cytosol. glutathione hydralase (periplasmic) (EC 2.3.2.2, 3.4.11.4), no gene assigned.
- H2O + Cys-Gly <-> Glycine + L-Cysteine in the cytosol. membrane alanyl aminopeptidase (EC 3.4.11.2, 3.4.11.1, 3.4.11.23, 3.4.13.3), no gene assigned.
- NADP + Isocitrate -> NADPH + CO2 + 2-Oxoglutarate in the cytosol. Isocitrate:NADP+ oxidoreductase (decarboxylating) (EC 1.1.1.42), no gene assigned.
- S-Adenosylmethioninamine + Cadaverine -> H+ + 5-Methylthioadenosine + Aminopropylcadaverine in the cytosol. S-adenosylmethioninamine:cadaverine 3-aminopropyltransferase (EC 2.5.1.16), no gene assigned.
- H2O + 2'-Deoxyribonucleoside diphosphate + Tryparedoxin disulfide -> 2 H+ + Ribonucleoside diphosphate + Tryparedoxin in the cytosol. 2'-deoxyribonucleoside-diphosphate:tryparedoxin-disulfide (EC 1.17.4.1), no gene assigned.
- TSH + Ribonucleoside diphosphate -> H2O + TSST + 2'-Deoxyribonucleoside diphosphate in the cytosol. 2'-deoxyribonucleoside-diphosphate:trypanothione-disulfide (EC 1.17.4.1), no gene assigned.

Subsystem: Glutathione metabolism